candida_albicans (mohammadmirhakkak/Candida-albicans-microbiome-interaction): Indole alkaloid biosynthesis
Organism: Candida albicans
5 reactions.
The model file names no subsystems; reactions are grouped by the subsystem or pathway that their identifiers have in BiGG, VMH, KEGG or MetaCyc, so a group may be only a fragment of its pathway.

reaction | equation | compartment | EC | gene rule | PMID
rxn04076 | strictosidine-aglycone -> Dialdehyde | cytosol | - | - | -
rxn04077 | H2O + 4,21-Dehydrocorynantheine aldehyde -> Dialdehyde | cytosol | - | - | -
rxn04057 | 4,21-Dehydrocorynantheine aldehyde -> 4,21-dehydrogeissoschizine | cytosol | - | - | -
rxn04078 | 4,21-dehydrogeissoschizine -> Cathenamine | cytosol | - | - | -
rxn04059 | 16-epivellosimine <-> vellosimine | cytosol | - | - | -